Terpenoid backbone biosynthesis in Escherichia coli 93 001
Subsystem of AGORA2 Escherichia coli 93 001, a genome-scale metabolic model of Escherichia coli 93 001, version 2.01. It holds 20 reactions and 17 genes.

- Glyceraldehyde 3-phosphate + H+ + Pyruvate => CO2 + 1-deoxy-D-xylulose 5-phosphate in the cytosol. 1-deoxy-D-xylulose 5-phosphate synthase (EC 4.1.3.37), encoded by 1005481.3.706.peg.
- 1-deoxy-D-xylulose 5-phosphate + H+ + NADPH <=> 2-C-methyl-D-erythritol 4-phosphate + NADP+ in the cytosol. 1-deoxy-D-xylulose reductoisomerase, reversible (EC 1.1.1.267), encoded by EC93001_RS02120 or WP_000811924.1.
- 2-C-methyl-D-erythritol 4-phosphate + CTP + H+ => 4-(cytidine 5-diphospho)-2-C-methyl-D-erythritol + Diphosphate in the cytosol. 2-C-methyl-D-erythritol 4-phosphate cytidylyltransferase (EC 2.7.7.60), encoded by WP_000246158.1 or EC93001_RS19700.
- 4-(cytidine 5-diphospho)-2-C-methyl-D-erythritol + ATP => 2-phospho-4-(cytidine 5-diphospho)-2-C-methyl-D-erythritol + ADP + H+ in the cytosol. 4-(cytidine 5-diphospho)-2-C-methyl-D-erythritol kinase (EC 2.7.1.148), encoded by EC93001_RS10130.
- 2-phospho-4-(cytidine 5-diphospho)-2-C-methyl-D-erythritol => 2-C-methyl-D-erythritol 2,4-cyclodiphosphate + CMP in the cytosol. 2-C-methyl-D-erythritol 2,4-cyclodiphosphate synthase (EC 4.6.1.12), encoded by WP_001219242.1 or EC93001_RS19695.
- 2-C-methyl-D-erythritol 2,4-cyclodiphosphate + NADH => 1-hydroxy-2-methyl-2-(E)-butenyl 4-diphosphate + H2O + NAD+ in the cytosol. 2C-methyl-D-erythritol 2,4 cyclodiphosphate dehydratase (EC 1.17.7.1), encoded by EC93001_RS18570.
- 1-hydroxy-2-methyl-2-(E)-butenyl 4-diphosphate + H+ + NADH => Dimethylallyl diphosphate + H2O + NAD+ in the cytosol. 1-hydroxy-2-methyl-2-(E)-butenyl 4-diphosphate reductase (dmpp) (EC 1.17.1.2), encoded by WP_001166395.1 or EC93001_RS01380.
- Aspulvinone E + 2 Dimethylallyl diphosphate <=> Aspulvinone H + 2 Diphosphate in the cytosol. Dimethylallyl-diphosphate:aspulvinone-E dimethylallyltransferase, encoded by EC93001_RS26950.
- 1-hydroxy-2-methyl-2-(E)-butenyl 4-diphosphate + H+ + NADPH <=> Dimethylallyl diphosphate + H2O + NADP+ in the cytosol. 4-hydroxy-3-methylbut-2-enyl diphosphate reductase (NADP), reversible (EC 1.17.1.2), encoded by EC93001_RS01380 or WP_001166395.1.
- Dimethylallyl diphosphate + Leachianone G <=> Diphosphate + Sophoraflavanone G in the cytosol. dimethylallyl-diphosphate:leachianone-G 2-dimethylallyltransferase, encoded by EC93001_RS27635.
- Dimethylallyl diphosphate + Naringenin <=> Flavaprenin + Diphosphate in the cytosol. dimethylallyl-diphosphate:naringenin 8-dimethylallyltransferase, encoded by EC93001_RS26335.
- 1-hydroxy-2-methyl-2-(E)-butenyl 4-diphosphate + H+ + NADH => H2O + Isopentenyl diphosphate + NAD+ in the cytosol. 1-hydroxy-2-methyl-2-(E)-butenyl 4-diphosphate reductase (ipdp) (EC 1.17.1.2), encoded by WP_001166395.1 or EC93001_RS01380.
- 2-trans,6-trans,10-trans-geranylgeranyl diphosphate(3-) + Isopentenyl diphosphate => all-trans-Pentaprenyl diphosphate + Diphosphate in the cytosol. geranylgeranyltranstransferase (EC 2.5.1.81), encoded by EC93001_RS22110 or WP_001047341.1.
- Isopentenyl diphosphate + all-trans-Pentaprenyl diphosphate => all-trans-Hexaprenyl diphosphate + Diphosphate in the cytosol. trans-pentaprenyltranstransferase (EC 2.5.1.90), encoded by WP_001047341.1 or EC93001_RS22110.
- all-trans-Hexaprenyl diphosphate + Isopentenyl diphosphate => all-trans-Heptaprenyl diphosphate + Diphosphate in the cytosol. trans-hexaprenyltranstransferase (EC 2.5.1.30), encoded by WP_001047341.1 or EC93001_RS22110.
- all-trans-Heptaprenyl diphosphate + Isopentenyl diphosphate => all-trans-Octaprenyl diphosphate + Diphosphate in the cytosol. all-trans-Heptaprenyltransferase (EC 2.5.1.90), encoded by WP_001047341.1 or EC93001_RS22110.
- Farnesyl diphosphate + 4 Isopentenyl diphosphate => all-trans-Heptaprenyl diphosphate + 4 Diphosphate in the cytosol. prenyl transferase (EC 2.5.1.30), no gene assigned.
- 1-hydroxy-2-methyl-2-(E)-butenyl 4-diphosphate + H+ + NADPH => H2O + Isopentenyl diphosphate + NADP+ in the cytosol. isopentenyl-diphosphateNAD(P)+ oxidoreductase (EC 1.17.1.2), encoded by WP_001166395.1 or EC93001_RS01380.
- H2O + O2 + Prenyl-L-cysteine => L-cysteine + Hydrogen peroxide + Prenal in the cytosol. S-prenyl-L-cysteine:oxygen oxidoreductase, encoded by WP_001301936.1.
- 4-hydroxybenzoate + all-trans-Nonaprenyl diphosphate; solanesyl diphosphate <=> Nonaprenyl-4-hydroxybenzoate + Diphosphate in the cytosol. solanesyl-diphosphate:4-hydroxybenzoate nonaprenyltransferase, encoded by EC93001_RS26950.

Genes: EC93001_RS10130, EC93001_RS26950, WP_001166395.1, EC93001_RS01380, EC93001_RS02120, WP_000811924.1, 1005481.3.706.peg, EC93001_RS22110, WP_001047341.1, EC93001_RS27635, EC93001_RS18570, WP_001219242.1, EC93001_RS19695, WP_000246158.1, EC93001_RS19700, EC93001_RS26335, WP_001301936.1